One subsystem of Reduced_model_CF_ZeLa_P8_Bio148 (LewisLabUCSD/iCHO3K), a genome-scale metabolic model of an organism or community that the file does not name: 28 reactions and 29 genes.

1. 5-dehydro-D-gluconate reductase, EC 1.1.1, 1.1.1.69
   nicotinamide adenine dinucleotide phosphate + d-gluconate ⇌ proton + nicotinamide adenine dinucleotide phosphate - reduced + 5-dehydro-d-gluconate  (cytosol)

2. GapFill-R01738
   nicotinamide adenine dinucleotide + d-gluconate ⇌ proton + nicotinamide adenine dinucleotide - reduced + 5-dehydro-d-gluconate  (cytosol)
   Genes: Akr1b1 or Akr1b8

3. Gluconokinase
   atp c10h12n5o13p3 [cytosol] + d-gluconate [cytosol] ⇌ proton [cytosol] + adp c10h12n5o10p2 [cytosol] + 6-phospho-d-gluconate [endoplasmic reticulum]
   Genes: Idnk or LOC103158792

4. phosphogluconate dehydrogenase, endoplasmic reticulum, EC 1.1.1.351, 1.1.1.44
   6-phospho-d-gluconate + nicotinamide adenine dinucleotide phosphate → co2 + nicotinamide adenine dinucleotide phosphate - reduced + d-ribulose 5-phosphate(2-)  (endoplasmic reticulum)
   Genes: Pgd

5. D-Ribose-5-phosphate ketol-isomerase Pentose phosphate pathway EC:5.3.1.6
   alpha-d-ribose 5-phosphate ⇌ d-ribulose 5-phosphate(2-)  (endoplasmic reticulum)
   Genes: LOC100763768 or Rpia or LOC100774704

6. glucose-6-phosphate dehydrogenase, endoplasmic reticulum
   d-glucose 6-phosphate + nicotinamide adenine dinucleotide ⇌ proton + 6-phospho-d-glucono-1,5-lactone + nicotinamide adenine dinucleotide - reduced  (endoplasmic reticulum)
   Genes: H6pd or G6pd

7. glucose 6-phosphate dehydrogenase, endoplasmic reticulum
   d-glucose 6-phosphate + nicotinamide adenine dinucleotide phosphate ⇌ proton + 6-phospho-d-glucono-1,5-lactone + nicotinamide adenine dinucleotide phosphate - reduced  (endoplasmic reticulum)
   Genes: H6pd or G6pd

8. 6-phosphogluconolactonase, endoplasmic reticulum, EC 3.1.1.31
   h2o + 6-phospho-d-glucono-1,5-lactone → proton + 6-phospho-d-gluconate  (endoplasmic reticulum)
   Genes: H6pd

9. Glucose 6-Phosphate Dehydrogenase, EC 1.1.1.363, 1.1.1.49
   3 nicotinamide adenine dinucleotide phosphate + 3 d-glucose 6-phosphate → 3 proton + 3 nicotinamide adenine dinucleotide phosphate - reduced + 3 6-phospho-d-glucono-1,5-lactone  (cytosol)
   Genes: G6pd

10. 6-phosphogluconolactonase, EC 3.1.1.31
   h2o + 6-phospho-d-glucono-1,5-lactone → proton + 6-phospho-d-gluconate  (cytosol)
   Genes: Pgls

11. GAUGE-R10221
   nicotinamide adenine dinucleotide + 6-phospho-d-gluconate ⇌ nicotinamide adenine dinucleotide - reduced + co2 + d-ribulose 5-phosphate(2-)  (cytosol)
   Genes: Pgd

12. ribulose 5-phosphate 3-epimerase, EC 5.1.3.1
   d-ribulose 5-phosphate(2-) ⇌ d-xylulose 5-phosphate(2-)  (cytosol)
   Genes: Rpe

13. transketolase, EC 2.2.1.1
   alpha-d-ribose 5-phosphate + d-xylulose 5-phosphate(2-) ⇌ glyceraldehyde 3-phosphate + sedoheptulose 7-phosphate  (cytosol)
   Genes: Tktl1 or Tkt or Tktl2

14. transaldolase, EC 2.2.1.2
   glyceraldehyde 3-phosphate + sedoheptulose 7-phosphate ⇌ d-fructose 6-phosphate + d-erythrose 4-phosphate  (cytosol)
   Genes: Taldo1 or LOC100773203

15. transketolase, EC 2.2.1.1
   d-xylulose 5-phosphate(2-) + d-erythrose 4-phosphate ⇌ d-fructose 6-phosphate + glyceraldehyde 3-phosphate  (cytosol)
   Genes: Tktl1 or Tkt or Tktl2

16. ribose-5-phosphate isomerase, EC 5.3.1.6
   alpha-d-ribose 5-phosphate ⇌ d-ribulose 5-phosphate(2-)  (cytosol)
   Genes: LOC100763768 or Rpia or LOC100774704

17. phosphogluconate dehydrogenase, EC 1.1.1.351, 1.1.1.44
   nicotinamide adenine dinucleotide phosphate + 6-phospho-d-gluconate → co2 + nicotinamide adenine dinucleotide phosphate - reduced + d-ribulose 5-phosphate(2-)  (cytosol)
   Genes: Pgd

18. L-gulonate 3-dehydrogenase, EC 1.1.1.45
   nicotinamide adenine dinucleotide + l-gulonate ⇌ proton + nicotinamide adenine dinucleotide - reduced + 3-dehydro-l-gulonate  (cytosol)
   Genes: Cryl1

19. dehydro-L-gulonate decarboxylase, EC 4.1.1.34
   proton + 3-dehydro-l-gulonate → co2 + l-xylulose  (cytosol)

20. xylulose reductase, EC 1.1.1.10
   proton + nicotinamide adenine dinucleotide phosphate - reduced + l-xylulose ⇌ nicotinamide adenine dinucleotide phosphate + xylitol c5h12o5  (cytosol)
   Genes: Dcxr

21. Xylitol:NADP+ Oxidoreductase
   proton + nicotinamide adenine dinucleotide phosphate - reduced + aldehydo-d-xylose ⇌ nicotinamide adenine dinucleotide phosphate + xylitol c5h12o5  (cytosol)
   Genes: Akr1b1 or Akr1b8 or LOC100757262 or LOC100758120

22. xylitol dehydrogenase (D-xyulose-forming)
   nicotinamide adenine dinucleotide + xylitol c5h12o5 ⇌ proton + nicotinamide adenine dinucleotide - reduced + d-xylulose  (cytosol)

23. xylulokinase, EC 2.7.1.17
   atp c10h12n5o13p3 + d-xylulose → proton + adp c10h12n5o10p2 + d-xylulose 5-phosphate(2-)  (cytosol)
   Genes: Xylb

24. phosphopentomutase, EC 5.4.2, 5.4.2.2, 5.4.2.7
   alpha-d-ribose 1-phosphate ⇌ alpha-d-ribose 5-phosphate  (cytosol)
   Genes: Pgm1 or Pgm2

25. phosphoribosylpyrophosphate synthetase, EC 2.7.6.1
   atp c10h12n5o13p3 + alpha-d-ribose 5-phosphate ⇌ amp c10h12n5o7p + proton + 5-phospho-alpha-d-ribose 1-diphosphate  (cytosol)
   Genes: Prps2 or LOC100759137 or Prps1 or LOC100762070

26. 2-Deoxy-D-ribose 1-phosphate 1,5-phosphomutase Pentose phosphate pathway EC:5.4.2.7
   2-deoxy-d-ribose 1-phosphate ⇌ 2-deoxy-d-ribose 5-phosphate  (cytosol)
   Genes: Pgm2

27. deoxyribose-phosphate aldolase, EC 4.1.2.4
   2-deoxy-d-ribose 5-phosphate → acetaldehyde + glyceraldehyde 3-phosphate  (cytosol)
   Genes: Dera

28. Gluconokinase
   atp c10h12n5o13p3 + d-gluconate → proton + adp c10h12n5o10p2 + 6-phospho-d-gluconate  (cytosol)
   Genes: Idnk or LOC103158792

Subsystem: PENTOSE PHOSPHATE PATHWAY